iCre1355_auto (pramotec/GSMN_chlamy): Cysteine metabolism
Organism: Chlamydomonas reinhardtii
15 reactions and 21 genes.

1. cystathionine beta-lyase, cystine (CTINBL), EC 4.4.1.1, 4.4.1.8, 4.4.1.
   L-Cystine + H2O => Pyruvate + Ammonium + Thiocysteine  (chloroplast)
   Genes: Cre16.g669550.t1.2

2. cystathionine beta-lyase (CYSTBL), EC 4.4.1.1, 4.4.1.28, 4.4.1.8
   Hydrogen sulfide + Pyruvate + Ammonium + H+ => L-Cysteine + H2O  (chloroplast)
   Genes: Cre16.g669550.t1.2

3. cysteine dioxygenase (CYSDO), EC 1.13.11.20
   L-Cysteine + O2 => 3-Sulfino-L-alanine + H+  (chloroplast)
   Genes: Cre03.g163950.t1.1 or Cre03.g174400.t1.2

4. aspartate aminotransferase, glutamate forming (AATG), EC 2.6.1.1
   3-Sulfino-L-alanine + 2-Oxoglutarate => 3-Sulfinopyruvate + L-Glutamate  (chloroplast)
   Genes: Cre02.g097900.t1.2 or Cre09.g387726.t1.1 or Cre02.g147302.t1.1

5. aspartate aminotransferase, cysteate forming (AATC), EC 2.6.1.1
   L-Cysteate + 2-Oxoglutarate <=> 3-Sulfopyruvate + L-Glutamate  (chloroplast)
   Genes: Cre02.g097900.t1.2 or Cre09.g387726.t1.1 or Cre02.g147302.t1.1

6. aspartate aminotransferase, cysteine forming, mitochondria (CYSAT), EC 2.6.1.1, 2.6.1.3
   Mercaptopyruvate + L-Glutamate => L-Cysteine + 2-Oxoglutarate  (chloroplast)
   Genes: Cre02.g097900.t1.2 or Cre09.g387726.t1.1 or Cre06.g257950.t1.2

7. serine O-acetyltransferase (SAT), EC 2.3.1.30
   L-Serine + Acetyl-CoA => O-Acetyl-L-serine + CoA  (chloroplast)
   Genes: Cre17.g713850.t1.1 or Cre10.g466750.t1.1 or Cre10.g466750.t2.1

8. cysteine synthase (CYSS), EC 2.5.1.47, 2.5.1.65
   O-Acetyl-L-serine + Hydrogen sulfide => L-Cysteine + Acetate  (chloroplast)
   Genes: Cre16.g664250.t1.2 or Cre16.g685550.t1.2 or Cre03.g172850.t1.2 or Cre08.g367600.t1.2

9. cysteine synthase, thioredoxin (CYSS_trdrd), EC 2.5.1.47, 2.5.1.49, 4.2.99.8
   O-Acetyl-L-serine + Thiosulfate + Reduced thioredoxin => L-Cysteine + HSO3- + Oxidized thioredoxin + Acetate + H+  (chloroplast)
   Genes: (Cre01.g066552.t1.1 or Cre05.g243050.t1.2 or Cre10.g446100.t1.2) and (Cre08.g367600.t1.2 or Cre16.g664250.t1.2 or Cre03.g172850.t1.2 or Cre16.g685550.t1.2)

10. serine O-acetyltransferase, mitochondria (SATm), EC 2.3.1.30
   L-Serine + Acetyl-CoA => O-Acetyl-L-serine + CoA  (mitochondria)
   Genes: Cre17.g713850.t1.1 or Cre10.g466750.t1.1 or Cre10.g466750.t2.1

11. aspartate aminotransferase, cysteate forming, mitochondria (AATCm)
   L-Cysteate + 2-Oxoglutarate <=> 3-Sulfopyruvate + L-Glutamate  (mitochondria)
   Genes: Cre02.g097900.t1.2 or Cre09.g387726.t1.1 or Cre06.g257950.t1.2 or Cre02.g147302.t1.1

12. aspartate aminotransferase, cysteine forming (CYSATm), EC 2.6.1.1, 2.6.1.3
   Mercaptopyruvate + L-Glutamate => L-Cysteine + 2-Oxoglutarate  (mitochondria)
   Genes: Cre02.g097900.t1.2 or Cre09.g387726.t1.1

13. aspartate aminotransferase, glutamate forming, mitochondria (AATGm), EC 2.6.1.1
   3-Sulfino-L-alanine + 2-Oxoglutarate => 3-Sulfinopyruvate + L-Glutamate  (mitochondria)
   Genes: Cre02.g097900.t1.2 or Cre09.g387726.t1.1 or Cre06.g257950.t1.2 or Cre02.g147302.t1.1

14. cysteine---tRNA ligase (CYSTL)
   ATP + L-Cysteine + tRNA(Cys) => AMP + Diphosphate + L-Cysteinyl-tRNA(Cys) + H+  (cytosol)
   Genes: Cre03.g169850.t1.2 or Cre01.g069472.t1.1

15. Cysteine-tRNA aminoacylhydrolase (CYSTAH)
   L-Cysteinyl-tRNA(Cys) + H2O => L-Cysteine + tRNA(Cys)  (cytosol)
   Genes: Cre17.g747297.t1.1 or Cre02.g076600.t1.2

Genes: Cre02.g097900.t1.2, Cre09.g387726.t1.1, Cre02.g147302.t1.1, Cre06.g257950.t1.2, Cre16.g669550.t1.2, Cre03.g163950.t1.1, Cre03.g174400.t1.2, Cre16.g664250.t1.2, Cre16.g685550.t1.2, Cre03.g172850.t1.2, Cre08.g367600.t1.2, Cre01.g066552.t1.1, Cre05.g243050.t1.2, Cre10.g446100.t1.2, Cre03.g169850.t1.2, Cre01.g069472.t1.1, Cre17.g747297.t1.1, Cre02.g076600.t1.2, Cre17.g713850.t1.1, Cre10.g466750.t1.1, Cre10.g466750.t2.1